Organism: Mus musculus
Category: Metabolite Pathway / Metabolic
Propagated by homology from PW020422

## Reactions among these elements
1. Dihydroxyacetone phosphate + NADH => Glycerol 3-phosphate + NAD; catalyst: Glycerol-3-phosphate dehydrogenase [NAD(+)], cytoplasmic (Gpd1)
2. Docosanoyl-CoA + Glycerol 3-phosphate => Coenzyme A + LysoPA(22:0/0:0); catalyst: Glycerol-3-phosphate acyltransferase (Gpam)
3. LysoPA(22:0/0:0) + Stearoyl-CoA => Coenzyme A + PA(22:0/18:0); catalyst: 1-Acyl-sn-glycerol-3-phosphate acyltransferase (Agpat2)
4. PA(22:0/18:0) + Water => DG(22:0/18:0/0:0) + Phosphate; catalyst: Phosphatidate phosphatase (Lpin1)
5. DG(22:0/18:0/0:0) + Palmitoleyl-CoA => TG(22:0/18:0/16:1(9Z)) + Coenzyme A; catalyst: Diacylglycerol O-acyltransferase

## Proteins
Glycerol-3-phosphate dehydrogenase [NAD(+)], cytoplasmic (Gpd1, P13707)

## Metabolites
Coenzyme A; DG(22:0/18:0/0:0); Dihydroxyacetone phosphate; Docosanoyl-CoA; Glycerol 3-phosphate; Hydrogen Ion; LysoPA(22:0/0:0); NAD; NADH; PA(22:0/18:0); Palmitoleyl-CoA; Phosphate; Stearoyl-CoA; TG(22:0/18:0/16:1(9Z)); Water

## Summary
A triglyceride (TG, triacylglycerol, TAG, or triacylglyceride) is an ester derived from glycerol and three fatty acids. Triglycerides are the main constituents of body fat in humans and other animals, as well as vegetable fat. They are also present in the blood to enable the bidirectional transference of adipose fat and blood glucose from the liver, and are a major component of human skin oils. (Wikipedia) De novo biosynthesis of triglycerides is also known as the phosphatidic acid pathway, and it is mainly associated with the liver and adipose tissue. All membrane-localized enzymes are coloured dark green in the image. First, dihydroxyacetone phosphate (or glycerone phosphate) from glycolysis is used by the cytosolic enzyme glycerol-3-phosphate dehydrogenase [NAD(+)] to synthesize sn-glycerol 3-phosphate. Second, the mitochondrial outer membrane enzyme glycerol-3-phosphate acyltransferase esterifies an acyl-group to the sn-1 position of sn-glycerol 3-phosphate to form 1-acyl-sn-glycerol 3-phosphate (lysophosphatidic acid or LPA). The next three steps are localized to the endoplasmic reticulum membrane. The enzyme 1-acyl-sn-glycerol-3-phosphate acyltransferase converts LPA into phosphatidic acid (1,2-diacyl-sn-glycerol 3-phosphate) by esterifying an acyl-group to the sn-2 position of the glycerol backbone. Next, magnesium-dependent phosphatidate phosphatase catalyzes the conversion of phosphatidic acid into diacylglycerol. Last, the enzyme diacylglycerol O-acyltransferase synthesizes triacylglycerol from diacylglycerol and a fatty acyl-CoA.

## References
PMID 3027100, PMID 3755721, PMID 3015943, PMID 1721057, PMID 16682971, PMID 16141072, PMID 9299423, PMID 14656967, PMID 15367102, PMID 11792863, PMID 11138012, PMID 9789033

Pathway: De Novo Triacylglycerol Biosynthesis TG(22:0/18:0/16:1(9Z)) (SMP0133949, PW135617)